One subsystem of KBase model GCF_000227665.2, a genome-scale metabolic model of Thiomicrospira aerophila AL3: 6 reactions and 9 genes.
The model file names no subsystems; reactions are grouped by the subsystem or pathway that their identifiers have in BiGG, VMH, KEGG or MetaCyc, so a group may be only a fragment of its pathway.

- FADH2 + Ubiquinone-8 -> FAD + H+ + Ubiquinol-8 in the cytosol. succinate dehyrdogenase, encoded by THIAE_RS04430 and THIAE_RS04435.
- NADH + H+ + 2-Demethylmenaquinone 8 -> NAD + 2-Demethylmenaquinol 8 in the cytosol. quinone reductase (EC 1.6.5.2, 1.6.5.3), encoded by THIAE_RS08560.
- 2 H+ [cytosol] + Nitrate [cytosol] + Ubiquinol-8 [cytosol] -> H2O [cytosol] + 2 H+ [extracellular space] + Nitrite [cytosol] + Ubiquinone-8 [cytosol]. Nitrate reductase (Ubiquinol-8) (EC 1.7.99.4), encoded by THIAE_RS04960.
- 2 H+ [cytosol] + Nitrate [cytosol] + Menaquinol 8 [cytosol] <-> H2O [cytosol] + 2 H+ [extracellular space] + Nitrite [cytosol] + Menaquinone 8 [cytosol]. Nitrate reductase (Menaquinol-8), encoded by (THIAE_RS04970 and THIAE_RS04975 and THIAE_RS06865) or THIAE_RS04960.
- NADH + H+ + Menaquinone 8 -> NAD + Menaquinol 8 in the cytosol. NADH dehydrogenase (menaquinone-8 & 0 protons) (EC 1.6.5.3), encoded by THIAE_RS08560.
- 0.5 O2 [cytosol] + 2 H+ [cytosol] + Menaquinol 8 [cytosol] -> H2O [cytosol] + 2 H+ [extracellular space] + Menaquinone 8 [cytosol]. cytochrome oxidase bd (menaquinol-8: 2 protons), encoded by THIAE_RS07395 or THIAE_RS07400.

Subsystem: Oxidative Phosphorylation